Glycolate, glyoxylate interconversions in Brucella melitensis
Subsystem of Brucella_melitensis_16M_SEED_model (yw595/SEED), a genome-scale metabolic model of Brucella melitensis. It holds 5 reactions and 3 genes.

1. D-Glycerate:NADP+ 2-oxidoreductase (rxn01011), EC 1.1.1.26
   NAD + Glycerate <-> NADH + H+ + Hydroxypyruvate  (cytosol)
   Genes: peg.1951

2. D-Glycerate:NADP+ 2-oxidoreductase (rxn01013), EC 1.1.1.79
   NADP + Glycerate <-> NADPH + H+ + Hydroxypyruvate  (cytosol)
   Genes: peg.1951

3. 2-Phosphoglycolate phosphohydrolase (rxn00980), EC 3.1.3.18
   H2O + 2-Phosphoglycolate -> Phosphate + H+ + Glycolate  (cytosol)
   Genes: (peg.1633) or (peg.974)

4. Glycolate:NAD+ oxidoreductase (rxn00512), EC 1.1.1.26
   NAD + Glycolate <-> NADH + Glyoxalate + H+  (cytosol)
   Genes: peg.1951

5. Glycolate:NADP+ oxidoreductase (rxn00324), EC 1.1.1.79
   NADP + Glycolate <-> NADPH + Glyoxalate + H+  (cytosol)
   Genes: peg.1951

Genes: peg.1951, peg.1633, peg.974